One subsystem of 23973 (SBRG/Pseudomonas_putida_GEMs), a genome-scale metabolic model of an organism or community that the file does not name: 7 reactions and 2 genes.
The model file names no subsystems; reactions are grouped by the subsystem or pathway that their identifiers have in BiGG, VMH, KEGG or MetaCyc, so a group may be only a fragment of its pathway.

- ATP + CoA + Hexadecanoate (n-C16:0) → AMP + Palmitoyl-CoA (n-C16:0CoA) + Diphosphate in the cytosol. C160 fatty acid activation (EC 6.2.1.3), encoded by PP_4549 or PP_4550. MetaNetX MNXR99154.
- ATP + CoA + Hexadecenoate (n-C16:1) → AMP + Hexadecenoyl-CoA (n-C16:1CoA) + Diphosphate in the cytosol. fatty acid CoA ligase hexadecenoate (EC 6.2.1.3), encoded by PP_4549 or PP_4550. MetaNetX MNXR99156.
- ATP + CoA + Octadecanoate (n-C18:0) → AMP + Diphosphate + Stearoyl-CoA (n-C18:0CoA) in the cytosol. C180 fatty acid activation (EC 6.2.1.3), encoded by PP_4549 or PP_4550. MetaNetX MNXR99165.
- ATP + CoA + Vaccenic acid → AMP + Diphosphate + Vaccenyl coenzyme A in the cytosol. fatty acid CoA ligase (EC 6.2.1.3), encoded by PP_4549 or PP_4550. MetaNetX MNXR99170.
- ATP + CoA + Octadecenoate (n-C18:1) → AMP + Octadecenoyl-CoA (n-C18:1CoA) + Diphosphate in the cytosol. C181 fatty acid activation (EC 6.2.1.3), encoded by PP_4549 or PP_4550. MetaNetX MNXR99168.
- ATP + CoA + Linoleic acid (all cis C18:2) n-6 → AMP + Linoleic coenzyme A + Diphosphate in the cytosol. fatty acid CoA ligase (EC 6.2.1.3), encoded by PP_4549 or PP_4550.
- ATP + CoA + Octanoate (n-C8:0) → AMP + Octanoyl-CoA (n-C8:0CoA) + Diphosphate in the cytosol. fatty acid CoA ligase octanoate (EC 6.2.1.2), encoded by PP_4549 or PP_4550.

Subsystem: Fatty acid activation